Reactions with no subsystem in Acetobacter aceti (part 1 of 3)
Subsystem of a_aceti (swaldherr/dfba-microbedesign-leuven2023), a genome-scale metabolic model of Acetobacter aceti. It holds 333 reactions and 442 genes.

1. (S,S)-Butane-2,3-diol:NAD+ oxidoreductase
   NAD + (S,S)-2,3-Butanediol ⇌ NADH + H+ + (S)-Acetoin  (cytosol)
   Genes: fig|435.5.peg.2966 or A0U92_13080

2. [Acyl-carrier-protein] acetyltransferase
   CoA + Myristoyl-ACP ⇌ Myristoyl-CoA + ACP  (cytosol)
   Genes: fig|435.5.peg.1451 or A0U92_06285

3. myristoyl-glycerol-3-phosphate O-acyltransferase, EC 2.3.1.15
   Glycerol-3-phosphate + Myristoyl-CoA → CoA + 1-tetradecanoyl-sn-glycerol 3-phosphate  (cytosol)
   Genes: (fig|435.5.peg.2130 or A0U92_09335) and (fig|435.5.peg.3203 or A0U92_14080)

4. 1-tetradecanoyl-sn-glycerol 3-phosphate O-acyltransferase (n-C14:0), EC 2.3.1.51
   H+ + Myristoyl-ACP + 1-tetradecanoyl-sn-glycerol 3-phosphate → ACP + 1,2-ditetradecanoyl-sn-glycerol 3-phosphate  (cytosol)
   Genes: fig|435.5.peg.2175 or A0U92_09555 or fig|435.5.peg.1093 or A0U92_04770

5. stearyl-ACP:[acyl-carrier-protein] transferase, EC 2.3.1.3
   CoA + H+ + Octodecanoyl-ACP ⇌ strcoa + ACP  (cytosol)
   Genes: fig|435.5.peg.1451 or A0U92_06285

6. stearoyl-1-acylglycerol-3-phosphate O-acyltransferase, EC 2.3.1.51
   H+ + strcoa + 1-octadecanoyl-sn-glycerol 3-phosphate → CoA + 1,2-dioctadecanoyl-sn-glycerol 3-phosphate  (cytosol)
   Genes: fig|435.5.peg.2175 or A0U92_09555 or fig|435.5.peg.1093 or A0U92_04770

7. CDP-diacylglycerol synthetase (n-C18:0), EC 2.7.7.41
   CTP + 1,2-dioctadecanoyl-sn-glycerol 3-phosphate → PPi + H+ + CDP-1,2-dioctadecanoylglycerol  (cytosol)
   Genes: fig|435.5.peg.2767 or A0U92_12185

8. Phosphatidylserine syntase (n-C18:0), EC 2.7.8.8
   L-Serine + CDP-1,2-dioctadecanoylglycerol → CMP + 2 H+ + phosphatidylserine dioctadecanoyl  (cytosol)
   Genes: fig|435.5.peg.1091 or A0U92_04760

9. Phosphatidylserine decarboxylase (n-C18:0), EC 4.1.1.65
   2 H+ + phosphatidylserine dioctadecanoyl → CO2 + phosphatidylethanolamine dioctadecanoyl  (cytosol)
   Genes: fig|435.5.peg.1092 or A0U92_04765

10. GramNegativeBiomass
   0.00280458 CoA + 0.00280458 ACP + 0.00280458 NAD + 0.00280458 NADP + 0.00280458 K+ + 0.00280458 Mg + 0.00280458 fe3 + 0.00280458 Ca2+ + 0.00280458 Cl- + 0.00280458 Co2+ + 0.00280458 Cu2+ + 0.00280458 FAD + 0.00280458 Fe2+ + 0.00280458 Mn2+ + 0.00280458 Sulfate + 0.00280458 Zn2+ + 0.00280458 Pyridoxal phosphate + 0.00280458 Riboflavin + 0.00280458 S-Adenosyl-L-methionine + 0.00280458 10-Formyltetrahydrofolate + 0.00280458 Tetrahydrofolate + 0.00280458 5-Methyltetrahydrofolate + 0.00280458 GSH + 0.00280458 Heme + 0.00280458 Siroheme + 0.00280458 Spermidine + 0.00280458 Putrescine + 0.00280458 TPP + 0.00280458 Ubiquinone-8 + 0.00280458 2-Demethylmenaquinone 8 + 0.00280458 Menaquinone 8 + 0.00280458 Calomide + 0.00280458 BIOT + 0.00280458 UDP-N-acetylglucosamine + 0.00280458 FMN + 0.0311018 Stearoylcardiolipin (B. subtilis) + 0.0311018 Phosphatidylglycerol dioctadecanoyl + 0.0311018 phosphatidylethanolamine dioctadecanoyl + 0.0250024 core oligosaccharide lipid A + 0.0250024 Bactoprenyl diphosphate + 0.0250024 Peptidoglycan polymer (n subunits) + 0.218776 L-Glutamate + 35.5467 H2O + 0.509142 Glycine + 0.427324 L-Alanine + 0.285031 L-Lysine + 0.200544 L-Aspartate + 0.246345 L-Arginine + 0.218776 L-Glutamine + 0.1792 L-Serine + 0.127619 L-Methionine + 0.0471346 L-Tryptophan + 0.154299 L-Phenylalanine + 0.120504 L-Tyrosine + 0.0760378 L-Cysteine + 0.374853 L-Leucine + 0.0791505 L-Histidine + 0.184092 L-Proline + 0.200544 L-Asparagine + 0.351731 L-Valine + 0.210772 L-Threonine + 0.241453 L-Isoleucine + 0.00800788 dATP + 0.00800788 dGTP + 0.00800788 dCTP + 0.00800788 TTP + 40.1101 ATP + 0.135368 GTP + 0.0840795 CTP + 0.0908058 UTP + Protein biosynthesis + DNA replication + RNA transcription → 0.00280458 apo-ACP + 39.9972 Phosphate + 0.00280458 Dimethylbenzimidazole + 0.00280458 Cobinamide + 0.0250024 Peptidoglycan polymer (n-1 subunits) + 0.452429 PPi + 40 ADP + 40 H+ + Biomass  (cytosol)

11. Peptidoglycan subunit synthesis
   Undecaprenyl-diphospho-N-acetylmuramoyl--N-acetylglucosamine-L-ala-D-glu-meso-2-6-diaminopimeloyl-D-ala-D-ala + Peptidoglycan polymer (n-1 subunits) ⇌ Bactoprenyl diphosphate + Peptidoglycan polymer (n subunits)  (cytosol)
   Genes: fig|435.5.peg.1174 or A0U92_05115

12. Phosphatidylglycerol synthase (n-C18:0), EC 2.7.8.5
   Glycerol-3-phosphate + CDP-1,2-dioctadecanoylglycerol ⇌ CMP + Phosphatidylglycerophosphate dioctadecanoyl  (cytosol)
   Genes: fig|435.5.peg.3007 or A0U92_13245

13. phosphatidylglycerol phosphate phosphatase (n-C18:0), EC 3.1.3.27
   H2O + Phosphatidylglycerophosphate dioctadecanoyl → Phosphate + H+ + Phosphatidylglycerol dioctadecanoyl  (cytosol)

14. stearoyl-cardiolipin synthase
   2 Phosphatidylglycerol dioctadecanoyl ⇌ Glycerol + Stearoylcardiolipin (B. subtilis)  (cytosol)
   Genes: fig|435.5.peg.944 or A0U92_04135 or fig|435.5.peg.238 or A0U92_01015

15. isoheptadecanoyl-cardiolipin synthase
   2 Diisoheptadecanoylphosphatidylglycerol ⇌ Glycerol + Isoheptadecanoylcardiolipin (B. subtilis)  (cytosol)
   Genes: fig|435.5.peg.944 or A0U92_04135 or fig|435.5.peg.238 or A0U92_01015

16. anteisoheptadecanoyl-cardiolipin synthase
   2 Dianteisoheptadecanoylphosphatidylglycerol ⇌ Glycerol + Anteisoheptadecanoylcardiolipin (B. subtilis)  (cytosol)
   Genes: fig|435.5.peg.944 or A0U92_04135 or fig|435.5.peg.238 or A0U92_01015

17. myristoyl-cardiolipin synthase
   2 Phosphatidylglycerol ditetradecanoyl ⇌ Glycerol + Myristoylcardiolipin (B. subtilis)  (cytosol)
   Genes: fig|435.5.peg.944 or A0U92_04135 or fig|435.5.peg.238 or A0U92_01015

18. isohexadecanoyl-cardiolipin synthase
   2 Diisohexadecanoylphosphatidylglycerol ⇌ Glycerol + Isohexadecanoylcardiolipin (B. subtilis)  (cytosol)
   Genes: fig|435.5.peg.944 or A0U92_04135 or fig|435.5.peg.238 or A0U92_01015

19. isopentadecanoyl-cardiolipin synthase
   2 Diisopentadecanoylphosphatidylglycerol ⇌ Glycerol + Isopentadecanoylcardiolipin (B. subtilis)  (cytosol)
   Genes: fig|435.5.peg.944 or A0U92_04135 or fig|435.5.peg.238 or A0U92_01015

20. palmitoyl-cardiolipin synthase
   2 Phosphatidylglycerol dihexadecanoyl ⇌ Glycerol + Palmitoylcardiolipin (B. subtilis)  (cytosol)
   Genes: fig|435.5.peg.944 or A0U92_04135 or fig|435.5.peg.238 or A0U92_01015

21. isotetradecanoyl-cardiolipin synthase
   2 Diisotetradecanoylphosphatidylglycerol ⇌ Glycerol + Isotetradecanoylcardiolipin (B. subtilis)  (cytosol)
   Genes: fig|435.5.peg.944 or A0U92_04135 or fig|435.5.peg.238 or A0U92_01015

22. anteisopentadecanoyl-cardiolipin synthase
   2 Dianteisopentadecanoylphosphatidylglycerol ⇌ Glycerol + Anteisopentadecanoylcardiolipin (B. subtilis)  (cytosol)
   Genes: fig|435.5.peg.944 or A0U92_04135 or fig|435.5.peg.238 or A0U92_01015

23. acyl-[acyl-carrier-protein] synthetase  (n-C16:1), EC 6.2.1.20
   ATP + ACP + hexadecenoate → PPi + AMP + 2 H+ + Hexadecenoyl-ACP  (cytosol)
   Genes: fig|435.5.peg.1453 or A0U92_06295 or fig|435.5.peg.3765 or A0U92_16550

24. 1-hexadec-7-enoyl-sn-glycerol 3-phosphate O-acyltransferase (n-C16:1), EC 2.3.1.51
   H+ + Hexadecenoyl-ACP + 1-hexadec-9-enoyl-sn-glycerol 3-phosphate → ACP + 1,2-dihexadec-9-enoyl-sn-glycerol 3-phosphate  (cytosol)
   Genes: fig|435.5.peg.2175 or A0U92_09555 or fig|435.5.peg.1093 or A0U92_04770

25. laurate-[acyl-carrier-protein] ligase, EC 6.2.1.20
   ATP + ddca + ACP → PPi + AMP + H+ + Dodecanoyl-ACP  (cytosol)
   Genes: fig|435.5.peg.1453 or A0U92_06295 or fig|435.5.peg.3765 or A0U92_16550

26. 1-tetradecanoyl-sn-glycerol 3-phosphate O-acyltransferase (n-C12:0), EC 2.3.1.51
   H+ + Dodecanoyl-ACP + 1-dodecanoyl-sn-glycerol 3-phosphate → ACP + 1,2-didodecanoyl-sn-glycerol 3-phosphate  (cytosol)
   Genes: fig|435.5.peg.2175 or A0U92_09555 or fig|435.5.peg.1093 or A0U92_04770

27. acyl-[acyl-carrier-protein] synthetase  (n-C14:1), EC 6.2.1.20
   ATP + ACP + tetradecenoate → PPi + AMP + 2 H+ + Tetradecenoyl-ACP  (cytosol)
   Genes: fig|435.5.peg.1453 or A0U92_06295 or fig|435.5.peg.3765 or A0U92_16550

28. 1-tetradec-7-enoyl-sn-glycerol 3-phosphate O-acyltransferase (n-C14:1), EC 2.3.1.51
   H+ + Tetradecenoyl-ACP + 1-tetradec-7-enoyl-sn-glycerol 3-phosphate → ACP + 1,2-ditetradec-7-enoyl-sn-glycerol 3-phosphate  (cytosol)
   Genes: fig|435.5.peg.2175 or A0U92_09555 or fig|435.5.peg.1093 or A0U92_04770

29. CDP-diacylglycerol synthetase (n-C14:1), EC 2.7.7.41
   CTP + 1,2-ditetradec-7-enoyl-sn-glycerol 3-phosphate → PPi + H+ + CDP-1,2-ditetradec-7-enoylglycerol  (cytosol)
   Genes: fig|435.5.peg.2767 or A0U92_12185

30. Phosphatidylglycerol synthase (n-C14:1), EC 2.7.8.5
   Glycerol-3-phosphate + CDP-1,2-ditetradec-7-enoylglycerol ⇌ CMP + Phosphatidylglycerophosphate ditetradec-7-enoyl  (cytosol)
   Genes: fig|435.5.peg.3007 or A0U92_13245

31. Phosphatidylserine syntase (n-C14:1), EC 2.7.8.8
   L-Serine + CDP-1,2-ditetradec-7-enoylglycerol → CMP + 2 H+ + phosphatidylserine ditetradec-7-enoyl  (cytosol)
   Genes: fig|435.5.peg.1091 or A0U92_04760

32. Phosphatidylserine decarboxylase (n-C14:1), EC 4.1.1.65
   2 H+ + phosphatidylserine ditetradec-7-enoyl → CO2 + phosphatidylethanolamine ditetradec-7-enoyl  (cytosol)
   Genes: fig|435.5.peg.1092 or A0U92_04765

33. glycerol-3-phosphate acyltransferase (C14:1), EC 2.3.1.15
   2 H+ + Glycerol-3-phosphate + Tetradecenoyl-ACP → ACP + 1-tetradec-7-enoyl-sn-glycerol 3-phosphate  (cytosol)
   Genes: ((fig|435.5.peg.2130 or A0U92_09335) and (fig|435.5.peg.3203 or A0U92_14080)) or fig|435.5.peg.1453 or A0U92_06295 or fig|435.5.peg.3765 or A0U92_16550

34. Lysophospholipase L1 (2-acylglycerophosphotidate, n-C14:1) (periplasm), EC 3.1.1.5
   H2O + 1-tetradec-7-enoyl-sn-glycerol 3-phosphate → 2 H+ + Glycerol-3-phosphate + tetradecenoate  (cytosol)
   Genes: fig|435.5.peg.3012 or A0U92_13270 or fig|435.5.peg.1386 or A0U92_06010

35. isopentadecanoyl-CDPdiacylglycerol:sn-glycerol-3-phosphate 3-phosphatidyltransferase, EC 2.7.8.5
   Glycerol-3-phosphate + CDP-1,2-diisopentadecanoylglycerol ⇌ CMP + Diisopentadecanoylphosphatidylglycerophosphate  (cytosol)
   Genes: fig|435.5.peg.3007 or A0U92_13245

36. anteisopentadecanoyl-glycerol-3-phosphate O-acyltransferase, EC 2.3.1.15
   Glycerol-3-phosphate + fa4coa → CoA + 1-anteisopentadecanoyl-sn-glycerol 3-phosphate  (cytosol)
   Genes: (fig|435.5.peg.2130 or A0U92_09335) and (fig|435.5.peg.3203 or A0U92_14080)

37. anteisopentadecanoyl-1-acylglycerol-3-phosphate O-acyltransferase, EC 2.3.1.51
   fa4coa + 1-anteisopentadecanoyl-sn-glycerol 3-phosphate → CoA + H+ + 1,2-dianteisopentadecanoyl-sn-glycerol 3-phosphate  (cytosol)
   Genes: fig|435.5.peg.2175 or A0U92_09555 or fig|435.5.peg.1093 or A0U92_04770

38. anteisopentadecanoyl-phosphatidate cytidylyltransferase, EC 2.7.7.41
   CTP + 1,2-dianteisopentadecanoyl-sn-glycerol 3-phosphate → PPi + H+ + CDP-1,2-dianteisopentadecanoylglycerol  (cytosol)
   Genes: fig|435.5.peg.2767 or A0U92_12185

39. anteisopentadecanoyl-CDPdiacylglycerol-serine O-phosphatidyltransferase, EC 2.7.8.8
   L-Serine + CDP-1,2-dianteisopentadecanoylglycerol → CMP + 2 H+ + Dianteisopentadecanoylphosphatidylserine  (cytosol)
   Genes: fig|435.5.peg.1091 or A0U92_04760

40. anteisopentadecanoyl-phosphatidylserine decarboxylase, EC 4.1.1.65
   2 H+ + Dianteisopentadecanoylphosphatidylserine → CO2 + Dianteisopentadecanoylphosphatidylethanolamine  (cytosol)
   Genes: fig|435.5.peg.1092 or A0U92_04765

41. anteisopentadecanoyl-CDPdiacylglycerol:sn-glycerol-3-phosphate 3-phosphatidyltransferase, EC 2.7.8.5
   Glycerol-3-phosphate + CDP-1,2-dianteisopentadecanoylglycerol ⇌ CMP + Dianteisopentadecanoylphosphatidylglycerophosphate  (cytosol)
   Genes: fig|435.5.peg.3007 or A0U92_13245

42. isoheptadecanoyl-glycerol-3-phosphate O-acyltransferase, EC 2.3.1.15
   Glycerol-3-phosphate + fa11coa → CoA + 1-isoheptadecanoyl-sn-glycerol 3-phosphate  (cytosol)
   Genes: (fig|435.5.peg.2130 or A0U92_09335) and (fig|435.5.peg.3203 or A0U92_14080)

43. isoheptadecanoyl-1-acylglycerol-3-phosphate O-acyltransferase, EC 2.3.1.51
   fa11coa + 1-isoheptadecanoyl-sn-glycerol 3-phosphate → CoA + H+ + 1,2-diisoheptadecanoyl-sn-glycerol 3-phosphate  (cytosol)
   Genes: fig|435.5.peg.2175 or A0U92_09555 or fig|435.5.peg.1093 or A0U92_04770

44. isoheptadecanoyl-phosphatidate cytidylyltransferase, EC 2.7.7.41
   CTP + 1,2-diisoheptadecanoyl-sn-glycerol 3-phosphate → PPi + H+ + CDP-1,2-diisoheptadecanoylglycerol  (cytosol)
   Genes: fig|435.5.peg.2767 or A0U92_12185

45. isoheptadecanoyl-CDPdiacylglycerol-serine O-phosphatidyltransferase, EC 2.7.8.8
   L-Serine + CDP-1,2-diisoheptadecanoylglycerol → CMP + 2 H+ + Diisoheptadecanoylphosphatidylserine  (cytosol)
   Genes: fig|435.5.peg.1091 or A0U92_04760

46. isoheptadecanoyl-phosphatidylserine decarboxylase, EC 4.1.1.65
   2 H+ + Diisoheptadecanoylphosphatidylserine → CO2 + Diisoheptadecanoylphosphatidylethanolamine  (cytosol)
   Genes: fig|435.5.peg.1092 or A0U92_04765

47. isoheptadecanoyl-CDPdiacylglycerol:sn-glycerol-3-phosphate 3-phosphatidyltransferase, EC 2.7.8.5
   Glycerol-3-phosphate + CDP-1,2-diisoheptadecanoylglycerol ⇌ CMP + Diisoheptadecanoylphosphatidylglycerophosphate  (cytosol)
   Genes: fig|435.5.peg.3007 or A0U92_13245

48. Lysophospholipase L2 (2-acylglycerophosphotidate, n-C12:0), EC 3.1.1.5
   H2O + 2-dodecanoyl-sn-glycerol 3-phosphate ⇌ 2 H+ + Glycerol-3-phosphate + ddca  (cytosol)
   Genes: fig|435.5.peg.3012 or A0U92_13270 or fig|435.5.peg.1386 or A0U92_06010

49. Lysophospholipase L1 (2-acylglycerophosphotidate, n-C12:0) (periplasm), EC 3.1.1.5
   H2O + 1-dodecanoyl-sn-glycerol 3-phosphate ⇌ H+ + Glycerol-3-phosphate + ddca  (cytosol)
   Genes: fig|435.5.peg.3012 or A0U92_13270 or fig|435.5.peg.1386 or A0U92_06010

50. Lysophospholipase L2 (2-acylglycerophosphotidate, n-C18:1), EC 3.1.1.5
   H2O + 2-octadec-11-enoyl-sn-glycerol 3-phosphate ⇌ 2 H+ + Glycerol-3-phosphate + octadecenoate  (cytosol)
   Genes: fig|435.5.peg.3012 or A0U92_13270 or fig|435.5.peg.1386 or A0U92_06010

51. Lysophospholipase L1 (2-acylglycerophosphotidate, n-C18:1) (periplasm), EC 3.1.1.5
   H2O + 1-octadec-11-enoyl-sn-glycerol 3-phosphate ⇌ 2 H+ + Glycerol-3-phosphate + octadecenoate  (cytosol)
   Genes: fig|435.5.peg.3012 or A0U92_13270 or fig|435.5.peg.1386 or A0U92_06010

52. Lysophospholipase L1 (2-acylglycerophosphotidate, n-C16:0) (periplasm), EC 3.1.1.5
   H2O + 1-hexadecanoyl-sn-glycerol 3-phosphate ⇌ 2 H+ + Glycerol-3-phosphate + Palmitate  (cytosol)
   Genes: fig|435.5.peg.3012 or A0U92_13270 or fig|435.5.peg.1386 or A0U92_06010

53. glycerol-3-phosphate acyltransferase (C18:0), EC 2.3.1.15
   H+ + Glycerol-3-phosphate + Octadecanoyl-ACP → ACP + 1-octadecanoyl-sn-glycerol 3-phosphate  (cytosol)
   Genes: (fig|435.5.peg.2130 or A0U92_09335) and (fig|435.5.peg.3203 or A0U92_14080)

54. Lysophospholipase L1 (2-acylglycerophosphotidate, n-C18:0) (periplasm), EC 3.1.1.5
   H2O + 1-octadecanoyl-sn-glycerol 3-phosphate ⇌ H+ + Glycerol-3-phosphate + ocdca  (cytosol)
   Genes: fig|435.5.peg.3012 or A0U92_13270 or fig|435.5.peg.1386 or A0U92_06010

55. Phosphatidylglycerol synthase (n-C16:0), EC 2.7.8.5
   Glycerol-3-phosphate + CDP-1,2-dihexadecanoylglycerol ⇌ CMP + Phosphatidylglycerophosphate dihexadecanoyl  (cytosol)
   Genes: fig|435.5.peg.3007 or A0U92_13245

56. Phosphatidylglycerol synthase (n-C18:1), EC 2.7.8.5
   Glycerol-3-phosphate + CDP-1,2-dioctadec-11-enoylglycerol ⇌ CMP + Phosphatidylglycerophosphate dioctadec-11-enoyl  (cytosol)
   Genes: fig|435.5.peg.3007 or A0U92_13245

57. Lysophospholipase L2 (2-acylglycerophosphotidate, n-C18:0), EC 3.1.1.5
   H2O + 2-octadecanoyl-sn-glycerol 3-phosphate ⇌ 2 H+ + Glycerol-3-phosphate + ocdca  (cytosol)
   Genes: fig|435.5.peg.3012 or A0U92_13270 or fig|435.5.peg.1386 or A0U92_06010

58. isopentadecanoyl-glycerol-3-phosphate O-acyltransferase, EC 2.3.1.15
   Glycerol-3-phosphate + fa3coa → CoA + 1-isopentadecanoyl-sn-glycerol 3-phosphate  (cytosol)
   Genes: (fig|435.5.peg.2130 or A0U92_09335) and (fig|435.5.peg.3203 or A0U92_14080)

59. isopentadecanoyl-1-acylglycerol-3-phosphate O-acyltransferase, EC 2.3.1.51
   fa3coa + 1-isopentadecanoyl-sn-glycerol 3-phosphate → CoA + H+ + 1,2-diisopentadecanoyl-sn-glycerol 3-phosphate  (cytosol)
   Genes: fig|435.5.peg.2175 or A0U92_09555 or fig|435.5.peg.1093 or A0U92_04770

60. isopentadecanoyl-phosphatidate cytidylyltransferase, EC 2.7.7.41
   CTP + 1,2-diisopentadecanoyl-sn-glycerol 3-phosphate → PPi + H+ + CDP-1,2-diisopentadecanoylglycerol  (cytosol)
   Genes: fig|435.5.peg.2767 or A0U92_12185

61. isopentadecanoyl-CDPdiacylglycerol-serine O-phosphatidyltransferase, EC 2.7.8.8
   L-Serine + CDP-1,2-diisopentadecanoylglycerol → CMP + 2 H+ + Diisopentadecanoylphosphatidylserine  (cytosol)
   Genes: fig|435.5.peg.1091 or A0U92_04760

62. isopentadecanoyl-phosphatidylserine decarboxylase, EC 4.1.1.65
   2 H+ + Diisopentadecanoylphosphatidylserine → CO2 + Diisopentadecanoylphosphatidylethanolamine  (cytosol)
   Genes: fig|435.5.peg.1092 or A0U92_04765

63. isohexadecanoyl-CDPdiacylglycerol:sn-glycerol-3-phosphate 3-phosphatidyltransferase, EC 2.7.8.5
   Glycerol-3-phosphate + CDP-1,2-diisohexadecanoylglycerol ⇌ CMP + Diisohexadecanoylphosphatidylglycerophosphate  (cytosol)
   Genes: fig|435.5.peg.3007 or A0U92_13245

64. Lysophospholipase L2 (2-acylglycerophosphotidate, n-C16:1), EC 3.1.1.5
   H2O + 2-hexadec-9-enoyl-sn-glycerol 3-phosphate ⇌ 2 H+ + Glycerol-3-phosphate + hexadecenoate  (cytosol)
   Genes: fig|435.5.peg.3012 or A0U92_13270 or fig|435.5.peg.1386 or A0U92_06010

65. glycerol-3-phosphate acyltransferase (C12:0), EC 2.3.1.15
   Glycerol-3-phosphate + Dodecanoyl-ACP → ACP + 1-dodecanoyl-sn-glycerol 3-phosphate  (cytosol)
   Genes: ((fig|435.5.peg.2130 or A0U92_09335) and (fig|435.5.peg.3203 or A0U92_14080)) or fig|435.5.peg.1453 or A0U92_06295 or fig|435.5.peg.3765 or A0U92_16550

66. glycerol-3-phosphate dehydrogenase (menaquinone-8), EC 1.1.99.5
   Glycerol-3-phosphate + Menaquinone 8 → Glycerone-phosphate + Menaquinol 8  (cytosol)
   Genes: fig|435.5.peg.2431 or A0U92_10700

67. fumarate reductase, EC 1.3.99.1
   Fumarate + Menaquinol 8 ⇌ Succinate + Menaquinone 8  (cytosol)
   Genes: fig|435.5.peg.754 or fig|435.5.peg.3044 or A0U92_13420 or ((fig|435.5.peg.754 or fig|435.5.peg.3044 or A0U92_13420) and (fig|435.5.peg.3045 or A0U92_13425)) or ((fig|435.5.peg.3043 or A0U92_13415) and (fig|435.5.peg.3042 or A0U92_13410))

68. fumarate reductase, EC 1.3.99.1
   Fumarate + 2-Demethylmenaquinol 8 ⇌ Succinate + 2-Demethylmenaquinone 8  (cytosol)
   Genes: fig|435.5.peg.754 or fig|435.5.peg.3044 or A0U92_13420 or ((fig|435.5.peg.754 or fig|435.5.peg.3044 or A0U92_13420) and (fig|435.5.peg.3045 or A0U92_13425)) or ((fig|435.5.peg.3043 or A0U92_13415) and (fig|435.5.peg.3042 or A0U92_13410))

69. quinone reductase, EC 1.6.5.2, 1.6.5.3
   NADH + H+ + 2-Demethylmenaquinone 8 → NAD + 2-Demethylmenaquinol 8  (cytosol)
   Genes: fig|435.5.peg.2821 or A0U92_12425

70. S-adenosylmethione:2-demethylmenaquinone methyltransferase
   S-Adenosyl-L-methionine + 2-Demethylmenaquinone 8 → S-Adenosyl-homocysteine + H+ + Menaquinone 8  (cytosol)
   Genes: fig|435.5.peg.2199 or A0U92_09655

71. NADH dehydrogenase (menaquinone-8 & 0 protons), EC 1.6.5.3
   NADH + H+ + Menaquinone 8 → NAD + Menaquinol 8  (cytosol)
   Genes: fig|435.5.peg.2821 or A0U92_12425

72. dihydroorotic acid (menaquinone-8), EC 1.3.3.1
   S-Dihydroorotate + Menaquinone 8 → Orotate + Menaquinol 8  (cytosol)
   Genes: fig|435.5.peg.329 or A0U92_01425

73. Malate dehydrogenase (menaquinone 8 as acceptor), EC 1.1.99.16
   L-Malate + Menaquinone 8 → Oxaloacetate + Menaquinol 8  (cytosol)
   Genes: fig|435.5.peg.1433 or A0U92_06205

74. Lysophospholipase L2 (2-acylglycerophosphotidate, n-C16:0), EC 3.1.1.5
   H2O + 2-hexadecanoyl-sn-glycerol 3-phosphate ⇌ 2 H+ + Glycerol-3-phosphate + Palmitate  (cytosol)
   Genes: fig|435.5.peg.3012 or A0U92_13270 or fig|435.5.peg.1386 or A0U92_06010

75. glycerol-3-phosphate acyltransferase (C14:0), EC 2.3.1.15
   Glycerol-3-phosphate + Myristoyl-ACP → ACP + 1-tetradecanoyl-sn-glycerol 3-phosphate  (cytosol)
   Genes: (fig|435.5.peg.2130 or A0U92_09335) and (fig|435.5.peg.3203 or A0U92_14080)

76. myristoyl-1-acylglycerol-3-phosphate O-acyltransferase, EC 2.3.1.51
   H+ + Myristoyl-CoA + 1-tetradecanoyl-sn-glycerol 3-phosphate → CoA + 1,2-ditetradecanoyl-sn-glycerol 3-phosphate  (cytosol)
   Genes: fig|435.5.peg.2175 or A0U92_09555 or fig|435.5.peg.1093 or A0U92_04770

77. CDP-diacylglycerol synthetase (n-C14:0), EC 2.7.7.41
   CTP + 1,2-ditetradecanoyl-sn-glycerol 3-phosphate → PPi + H+ + CDP-1,2-ditetradecanoylglycerol  (cytosol)
   Genes: fig|435.5.peg.2767 or A0U92_12185

78. Phosphatidylserine syntase (n-C14:0), EC 2.7.8.8
   L-Serine + CDP-1,2-ditetradecanoylglycerol → CMP + 2 H+ + phosphatidylserine ditetradecanoyl  (cytosol)
   Genes: fig|435.5.peg.1091 or A0U92_04760

79. Phosphatidylserine decarboxylase (n-C14:0), EC 4.1.1.65
   2 H+ + phosphatidylserine ditetradecanoyl → CO2 + phosphatidylethanolamine ditetradecanoyl  (cytosol)
   Genes: fig|435.5.peg.1092 or A0U92_04765

80. Phosphatidylglycerol synthase (n-C14:0), EC 2.7.8.5
   Glycerol-3-phosphate + CDP-1,2-ditetradecanoylglycerol ⇌ CMP + Phosphatidylglycerophosphate ditetradecanoyl  (cytosol)
   Genes: fig|435.5.peg.3007 or A0U92_13245

81. Lysophospholipase L1 (2-acylglycerophosphotidate, n-C14:0) (periplasm), EC 3.1.1.5
   H2O + 1-tetradecanoyl-sn-glycerol 3-phosphate ⇌ H+ + Glycerol-3-phosphate + Myristic acid  (cytosol)
   Genes: fig|435.5.peg.3012 or A0U92_13270 or fig|435.5.peg.1386 or A0U92_06010

82. isotetradecanoyl-glycerol-3-phosphate O-acyltransferase, EC 2.3.1.15
   Glycerol-3-phosphate + fa1coa → CoA + 1-isotetradecanoyl-sn-glycerol 3-phosphate  (cytosol)
   Genes: (fig|435.5.peg.2130 or A0U92_09335) and (fig|435.5.peg.3203 or A0U92_14080)

83. isotetradecanoyl-1-acylglycerol-3-phosphate O-acyltransferase, EC 2.3.1.51
   fa1coa + 1-isotetradecanoyl-sn-glycerol 3-phosphate → CoA + H+ + 1,2-diisotetradecanoyl-sn-glycerol 3-phosphate  (cytosol)
   Genes: fig|435.5.peg.2175 or A0U92_09555 or fig|435.5.peg.1093 or A0U92_04770

84. isotetradecanoyl-phosphatidate cytidylyltransferase, EC 2.7.7.41
   CTP + 1,2-diisotetradecanoyl-sn-glycerol 3-phosphate → PPi + H+ + CDP-1,2-diisotetradecanoylglycerol  (cytosol)
   Genes: fig|435.5.peg.2767 or A0U92_12185

85. isotetradecanoyl-CDPdiacylglycerol-serine O-phosphatidyltransferase, EC 2.7.8.8
   L-Serine + CDP-1,2-diisotetradecanoylglycerol → CMP + 2 H+ + Diisotetradecanoylphosphatidylserine  (cytosol)
   Genes: fig|435.5.peg.1091 or A0U92_04760

86. isotetradecanoyl-phosphatidylserine decarboxylase, EC 4.1.1.65
   2 H+ + Diisotetradecanoylphosphatidylserine → CO2 + Diisotetradecanoylphosphatidylethanolamine  (cytosol)
   Genes: fig|435.5.peg.1092 or A0U92_04765

87. isotetradecanoyl-CDPdiacylglycerol:sn-glycerol-3-phosphate 3-phosphatidyltransferase, EC 2.7.8.5
   Glycerol-3-phosphate + CDP-1,2-diisotetradecanoylglycerol ⇌ CMP + Diisotetradecanoylphosphatidylglycerophosphate  (cytosol)
   Genes: fig|435.5.peg.3007 or A0U92_13245

88. glycerol-3-phosphate acyltransferase (C18:1), EC 2.3.1.15
   2 H+ + Glycerol-3-phosphate + Octadecenoyl-ACP → ACP + 1-octadec-11-enoyl-sn-glycerol 3-phosphate  (cytosol)
   Genes: (fig|435.5.peg.2130 or A0U92_09335) and (fig|435.5.peg.3203 or A0U92_14080)

89. 1-octadec-7-enoyl-sn-glycerol 3-phosphate O-acyltransferase (n-C18:1), EC 2.3.1.51
   H+ + Octadecenoyl-ACP + 1-octadec-11-enoyl-sn-glycerol 3-phosphate → ACP + 1,2-dioctadec-11-enoyl-sn-glycerol 3-phosphate  (cytosol)
   Genes: fig|435.5.peg.2175 or A0U92_09555 or fig|435.5.peg.1093 or A0U92_04770

90. CDP-diacylglycerol synthetase (n-C18:1), EC 2.7.7.41
   CTP + 1,2-dioctadec-11-enoyl-sn-glycerol 3-phosphate → PPi + H+ + CDP-1,2-dioctadec-11-enoylglycerol  (cytosol)
   Genes: fig|435.5.peg.2767 or A0U92_12185

91. Phosphatidylserine syntase (n-C18:1), EC 2.7.8.8
   L-Serine + CDP-1,2-dioctadec-11-enoylglycerol → CMP + 2 H+ + phosphatidylserine dioctadec-11-enoyl  (cytosol)
   Genes: fig|435.5.peg.1091 or A0U92_04760

92. Phosphatidylserine decarboxylase (n-C18:1), EC 4.1.1.65
   2 H+ + phosphatidylserine dioctadec-11-enoyl → CO2 + phosphatidylethanolamine dioctadec-11-enoyl  (cytosol)
   Genes: fig|435.5.peg.1092 or A0U92_04765

93. isohexadecanoyl-glycerol-3-phosphate O-acyltransferase, EC 2.3.1.15
   Glycerol-3-phosphate + fa6coa → CoA + 1-isohexadecanoyl-sn-glycerol 3-phosphate  (cytosol)
   Genes: (fig|435.5.peg.2130 or A0U92_09335) and (fig|435.5.peg.3203 or A0U92_14080)

94. isohexadecanoyl-1-acylglycerol-3-phosphate O-acyltransferase, EC 2.3.1.51
   fa6coa + 1-isohexadecanoyl-sn-glycerol 3-phosphate → CoA + H+ + 1,2-diisohexadecanoyl-sn-glycerol 3-phosphate  (cytosol)
   Genes: fig|435.5.peg.2175 or A0U92_09555 or fig|435.5.peg.1093 or A0U92_04770

95. isohexadecanoyl-phosphatidate cytidylyltransferase, EC 2.7.7.41
   CTP + 1,2-diisohexadecanoyl-sn-glycerol 3-phosphate → PPi + H+ + CDP-1,2-diisohexadecanoylglycerol  (cytosol)
   Genes: fig|435.5.peg.2767 or A0U92_12185

96. isohexadecanoyl-CDPdiacylglycerol-serine O-phosphatidyltransferase, EC 2.7.8.8
   L-Serine + CDP-1,2-diisohexadecanoylglycerol → CMP + 2 H+ + Diisohexadecanoylphosphatidylserine  (cytosol)
   Genes: fig|435.5.peg.1091 or A0U92_04760

97. isohexadecanoyl-phosphatidylserine decarboxylase, EC 4.1.1.65
   2 H+ + Diisohexadecanoylphosphatidylserine → CO2 + Diisohexadecanoylphosphatidylethanolamine  (cytosol)
   Genes: fig|435.5.peg.1092 or A0U92_04765

98. Lysophospholipase L2 (2-acylglycerophosphotidate, n-C14:0), EC 3.1.1.5
   H2O + 2-tetradecanoyl-sn-glycerol 3-phosphate ⇌ 2 H+ + Glycerol-3-phosphate + Myristic acid  (cytosol)
   Genes: fig|435.5.peg.3012 or A0U92_13270 or fig|435.5.peg.1386 or A0U92_06010

99. anteisoheptadecanoyl-glycerol-3-phosphate O-acyltransferase, EC 2.3.1.15
   Glycerol-3-phosphate + fa12coa → CoA + 1-anteisoheptadecanoyl-sn-glycerol 3-phosphate  (cytosol)
   Genes: (fig|435.5.peg.2130 or A0U92_09335) and (fig|435.5.peg.3203 or A0U92_14080)

100. anteisoheptadecanoyl-1-acylglycerol-3-phosphate O-acyltransferase, EC 2.3.1.51
   fa12coa + 1-anteisoheptadecanoyl-sn-glycerol 3-phosphate → CoA + H+ + 1,2-dianteisoheptadecanoyl-sn-glycerol 3-phosphate  (cytosol)
   Genes: fig|435.5.peg.2175 or A0U92_09555 or fig|435.5.peg.1093 or A0U92_04770

101. anteisoheptadecanoyl-phosphatidate cytidylyltransferase, EC 2.7.7.41
   CTP + 1,2-dianteisoheptadecanoyl-sn-glycerol 3-phosphate → PPi + H+ + CDP-1,2-dianteisoheptadecanoylglycerol  (cytosol)
   Genes: fig|435.5.peg.2767 or A0U92_12185

102. anteisoheptadecanoyl-CDPdiacylglycerol-serine O-phosphatidyltransferase, EC 2.7.8.8
   L-Serine + CDP-1,2-dianteisoheptadecanoylglycerol → CMP + 2 H+ + Dianteisoheptadecanoylphosphatidylserine  (cytosol)
   Genes: fig|435.5.peg.1091 or A0U92_04760

103. anteisoheptadecanoyl-phosphatidylserine decarboxylase, EC 4.1.1.65
   2 H+ + Dianteisoheptadecanoylphosphatidylserine → CO2 + Dianteisoheptadecanoylphosphatidylethanolamine  (cytosol)
   Genes: fig|435.5.peg.1092 or A0U92_04765

104. anteisoheptadecanoyl-CDPdiacylglycerol:sn-glycerol-3-phosphate 3-phosphatidyltransferase, EC 2.7.8.5
   Glycerol-3-phosphate + CDP-1,2-dianteisoheptadecanoylglycerol ⇌ CMP + Dianteisoheptadecanoylphosphatidylglycerophosphate  (cytosol)
   Genes: fig|435.5.peg.3007 or A0U92_13245

105. glycerol-3-phosphate: acyl-coa acyltransferase (16:0), EC 2.3.1.15
   H+ + Glycerol-3-phosphate + Palmitoyl-CoA → CoA + 1-hexadecanoyl-sn-glycerol 3-phosphate  (cytosol)
   Genes: (fig|435.5.peg.2130 or A0U92_09335) and (fig|435.5.peg.3203 or A0U92_14080)

106. 1-hexadecanoyl-sn-glycerol 3-phosphate O-acyltransferase (n-C16:0), EC 2.3.1.51
   H+ + Palmitoyl-ACP + 1-hexadecanoyl-sn-glycerol 3-phosphate → ACP + 1,2-dihexadecanoyl-sn-glycerol 3-phosphate  (cytosol)
   Genes: fig|435.5.peg.2175 or A0U92_09555 or fig|435.5.peg.1093 or A0U92_04770

107. CDP-diacylglycerol synthetase (n-C16:0), EC 2.7.7.41
   CTP + 1,2-dihexadecanoyl-sn-glycerol 3-phosphate → PPi + H+ + CDP-1,2-dihexadecanoylglycerol  (cytosol)
   Genes: fig|435.5.peg.2767 or A0U92_12185

108. Phosphatidylserine syntase (n-C16:0), EC 2.7.8.8
   L-Serine + CDP-1,2-dihexadecanoylglycerol → CMP + 2 H+ + phosphatidylserine dihexadecanoyl  (cytosol)
   Genes: fig|435.5.peg.1091 or A0U92_04760

109. Phosphatidylserine decarboxylase (n-C16:0), EC 4.1.1.65
   2 H+ + phosphatidylserine dihexadecanoyl → CO2 + phosphatidylethanolamine dihexadecanoyl  (cytosol)
   Genes: fig|435.5.peg.1092 or A0U92_04765

110. apolipoprotein N-acyltransferase (phosphatidylethanolamine, periplasm)
   applipoprotein + phosphatidylethanolamine dihexadecanoyl ⇌ H+ + Lipoprotein + 2-Acyl-sn-glycero-3-phosphoethanolamine (n-C16:0)  (cytosol)
   Genes: fig|435.5.peg.2720 or A0U92_11980

111. apolipoprotein N-acyltransferase (phosphatidylglycerol, periplasm)
   applipoprotein + Phosphatidylglycerol dihexadecanoyl ⇌ H+ + Lipoprotein + 2-Acyl-sn-glycero-3-phosphoglycerol hexadecanoyl  (cytosol)
   Genes: fig|435.5.peg.2720 or A0U92_11980

112. Lysophospholipase L2 (2-acylglycerophosphoglycerol, n-C16:0), EC 3.1.1.5
   H2O + 2-Acyl-sn-glycero-3-phosphoglycerol hexadecanoyl ⇌ H+ + Palmitate + Glycerophosphoglycerol  (cytosol)
   Genes: fig|435.5.peg.3012 or A0U92_13270 or fig|435.5.peg.1386 or A0U92_06010